Published model iRC1080: Fatty Acid Metabolism
Organism: an organism that the file does not name
19 reactions and 17 genes.
The model file names no subsystems; reactions are grouped by the subsystem or pathway that their identifiers have in BiGG, VMH, KEGG or MetaCyc, so a group may be only a fragment of its pathway.

- H2O + linoleic coenzyme A => CoA + H+ + linoleic acid (all cis C18:2) n-6 in the cytosol. linoleoyl-CoA hydrolase (18:2(9Z,12Z)) (EC 3.1.2, 3.1.2.2), encoded by CRv4_Au5.s1.g1713.t1 [CRv4_Au5_DOT_s1_DOT_g1713_DOT_t1].
- acyl carrier protein + ATP + octadecenoate (18:1(9Z)) => AMP + H+ + cis-octadec-9-enoyl-[acyl-carrier protein] ((9Z)-n-C18:1) + Diphosphate in the chloroplast. long-chain-fatty-acid-[acyl-carrier-protein] ligase (18:1(9Z)), encoded by CRv4_Au5.s13.g4608.t1 [CRv4_Au5_DOT_s13_DOT_g4608_DOT_t1] and CRv4_Au5.s6.g13391.t1 [CRv4_Au5_DOT_s6_DOT_g13391_DOT_t1].
- 3-Oxohexanoyl-CoA + CoA <=> Acetyl-CoA + Butanoyl-CoA in the glyoxysome. butanoyl-CoA:acetyl-CoA C-butanoyltransferase (EC 2.3.1.16, 2.3.1.9), encoded by CRv4_Au5.s17.g7516.t1 [CRv4_Au5_DOT_s17_DOT_g7516_DOT_t1] or CRv4_Au5.s2.g9723.t1 [CRv4_Au5_DOT_s2_DOT_g9723_DOT_t1].
- 3-Oxooctanoyl-CoA + CoA <=> Acetyl-CoA + Hexanoyl-CoA (n-C6:0CoA) in the glyoxysome. Hexanoyl-CoA:acetyl-CoA C-acyltransferase (EC 2.3.1.9), encoded by CRv4_Au5.s17.g7516.t1 [CRv4_Au5_DOT_s17_DOT_g7516_DOT_t1].
- FAD + Hexanoyl-CoA (n-C6:0CoA) => FADH2 + trans-Hex-2-enoyl-CoA in the glyoxysome. Hexanoyl-CoA:(acceptor) 2,3-oxidoreductase (EC 1.3.99.3), encoded by CRv4_Au5.s12.g3635.t1 [CRv4_Au5_DOT_s12_DOT_g3635_DOT_t1] or CRv4_Au5.s16.g6799.t1 [CRv4_Au5_DOT_s16_DOT_g6799_DOT_t1] or CRv4_Au5.s16.g6833.t1 [CRv4_Au5_DOT_s16_DOT_g6833_DOT_t1] or CRv4_Au5.s16.g6953.t1 [CRv4_Au5_DOT_s16_DOT_g6953_DOT_t1] or CRv4_Au5.s17.g7462.t1 [CRv4_Au5_DOT_s17_DOT_g7462_DOT_t1] or CRv4_Au5.s6.g13324.t1 [CRv4_Au5_DOT_s6_DOT_g13324_DOT_t1].
- Butanoyl-CoA + FAD => Crotonoyl-CoA + FADH2 in the glyoxysome. Butanoyl-CoA:oxygen 2-oxidoreductase (EC 1.3.3.6, 1.3.8.1, 1.3.8.7), encoded by CRv4_Au5.s12.g3635.t1 [CRv4_Au5_DOT_s12_DOT_g3635_DOT_t1] or CRv4_Au5.s16.g6799.t1 [CRv4_Au5_DOT_s16_DOT_g6799_DOT_t1] or CRv4_Au5.s16.g6833.t1 [CRv4_Au5_DOT_s16_DOT_g6833_DOT_t1] or CRv4_Au5.s16.g6953.t1 [CRv4_Au5_DOT_s16_DOT_g6953_DOT_t1] or CRv4_Au5.s17.g7462.t1 [CRv4_Au5_DOT_s17_DOT_g7462_DOT_t1] or CRv4_Au5.s6.g13324.t1 [CRv4_Au5_DOT_s6_DOT_g13324_DOT_t1].
- Decanoyl-CoA (n-C10:0CoA) + FAD => trans-Dec-2-enoyl-CoA + FADH2 in the glyoxysome. Decanoyl-CoA:(acceptor) 2,3-oxidoreductase (EC 1.3.99.3), encoded by CRv4_Au5.s12.g3635.t1 [CRv4_Au5_DOT_s12_DOT_g3635_DOT_t1] or CRv4_Au5.s16.g6799.t1 [CRv4_Au5_DOT_s16_DOT_g6799_DOT_t1] or CRv4_Au5.s16.g6833.t1 [CRv4_Au5_DOT_s16_DOT_g6833_DOT_t1] or CRv4_Au5.s16.g6953.t1 [CRv4_Au5_DOT_s16_DOT_g6953_DOT_t1] or CRv4_Au5.s17.g7462.t1 [CRv4_Au5_DOT_s17_DOT_g7462_DOT_t1].
- Dodecanoyl-CoA (n-C12:0CoA) + FAD => trans-Dodec-2-enoyl-CoA + FADH2 in the glyoxysome. Lauroyl-CoA:(acceptor) 2,3-oxidoreductase (EC 1.3.3.6, 1.3.8.7, 1.3.8.8), encoded by CRv4_Au5.s12.g3635.t1 [CRv4_Au5_DOT_s12_DOT_g3635_DOT_t1] or CRv4_Au5.s16.g6799.t1 [CRv4_Au5_DOT_s16_DOT_g6799_DOT_t1] or CRv4_Au5.s16.g6833.t1 [CRv4_Au5_DOT_s16_DOT_g6833_DOT_t1] or CRv4_Au5.s16.g6953.t1 [CRv4_Au5_DOT_s16_DOT_g6953_DOT_t1] or CRv4_Au5.s17.g7462.t1 [CRv4_Au5_DOT_s17_DOT_g7462_DOT_t1].
- FAD + Tetradecanoyl-CoA (n-C14:0CoA) => FADH2 + trans-Tetradec-2-enoyl-CoA in the glyoxysome. Tetradecanoyl-CoA:(acceptor) 2,3-oxidoreductase (EC 1.3.3.6, 1.3.8.7, 1.3.8.8), encoded by CRv4_Au5.s12.g3635.t1 [CRv4_Au5_DOT_s12_DOT_g3635_DOT_t1] or CRv4_Au5.s16.g6799.t1 [CRv4_Au5_DOT_s16_DOT_g6799_DOT_t1] or CRv4_Au5.s16.g6833.t1 [CRv4_Au5_DOT_s16_DOT_g6833_DOT_t1] or CRv4_Au5.s16.g6953.t1 [CRv4_Au5_DOT_s16_DOT_g6953_DOT_t1] or CRv4_Au5.s17.g7462.t1 [CRv4_Au5_DOT_s17_DOT_g7462_DOT_t1].
- FAD + Palmitoyl-CoA (n-C16:0CoA) => FADH2 + trans-Hexadec-2-enoyl-CoA in the glyoxysome. Palmitoyl-CoA:oxygen 2-oxidoreductase (EC 1.3.3.6, 1.3.8.7, 1.3.8.8), encoded by CRv4_Au5.s12.g3635.t1 [CRv4_Au5_DOT_s12_DOT_g3635_DOT_t1] or CRv4_Au5.s16.g6799.t1 [CRv4_Au5_DOT_s16_DOT_g6799_DOT_t1] or CRv4_Au5.s16.g6833.t1 [CRv4_Au5_DOT_s16_DOT_g6833_DOT_t1] or CRv4_Au5.s16.g6953.t1 [CRv4_Au5_DOT_s16_DOT_g6953_DOT_t1] or CRv4_Au5.s17.g7462.t1 [CRv4_Au5_DOT_s17_DOT_g7462_DOT_t1].
- FAD + Octanoyl-CoA (n-C8:0CoA) => FADH2 + trans-Oct-2-enoyl-CoA in the glyoxysome. Octanoyl-CoA:oxygen 2-oxidoreductase (EC 1.3.3.6, 1.3.8.7, 1.3.8.8), encoded by CRv4_Au5.s12.g3635.t1 [CRv4_Au5_DOT_s12_DOT_g3635_DOT_t1] or CRv4_Au5.s16.g6799.t1 [CRv4_Au5_DOT_s16_DOT_g6799_DOT_t1] or CRv4_Au5.s16.g6833.t1 [CRv4_Au5_DOT_s16_DOT_g6833_DOT_t1] or CRv4_Au5.s16.g6953.t1 [CRv4_Au5_DOT_s16_DOT_g6953_DOT_t1] or CRv4_Au5.s17.g7462.t1 [CRv4_Au5_DOT_s17_DOT_g7462_DOT_t1].
- ATP + coniferonic acid (18:4(5Z,9Z,12Z,15Z)) + CoA => AMP + coniferonyl-coa + H+ + Diphosphate in the cytosol. Coniferonic acid:CoA ligase (AMP-forming), encoded by CRv4_Au5.s12.g3222.t1 [CRv4_Au5_DOT_s12_DOT_g3222_DOT_t1] or CRv4_Au5.s13.g4399.t1 [CRv4_Au5_DOT_s13_DOT_g4399_DOT_t1] or CRv4_Au5.s3.g10787.t1 [CRv4_Au5_DOT_s3_DOT_g10787_DOT_t1].
- ATP + CoA + pinolenic acid (18:3(5Z,9Z,12Z)) => AMP + pinolenyl-coa + Diphosphate in the cytosol. Pinolenic acid:CoA ligase (AMP-forming), encoded by CRv4_Au5.s12.g3222.t1 [CRv4_Au5_DOT_s12_DOT_g3222_DOT_t1] or CRv4_Au5.s13.g4399.t1 [CRv4_Au5_DOT_s13_DOT_g4399_DOT_t1] or CRv4_Au5.s3.g10787.t1 [CRv4_Au5_DOT_s3_DOT_g10787_DOT_t1].
- Oxidized flavoprotein (cytochrome P-450) + H+ + NADPH <=> Reduced flavoprotein (cytochrome P-450) + NADP+ in the chloroplast. cytochrome P-450 reductase, chloroplast (EC 1.6.2.4), encoded by CRv4_Au5.s1.g1752.t1 [CRv4_Au5_DOT_s1_DOT_g1752_DOT_t1].
- Reduced flavoprotein (cytochrome P-450) + Dodecanoate (n-C12:0) + O2 => Oxidized flavoprotein (cytochrome P-450) + H2O + omega hydroxy dodecanoate (n-C12:0) in the chloroplast. fatty acid omega-hydroxylase (12:0), encoded by CRv4_Au5.s3.g10234.t1 [CRv4_Au5_DOT_s3_DOT_g10234_DOT_t1] and CRv4_Au5.s3.g11329.t1 [CRv4_Au5_DOT_s3_DOT_g11329_DOT_t1].
- Reduced flavoprotein (cytochrome P-450) + O2 + tetradecanoate (n-C14:0) => Oxidized flavoprotein (cytochrome P-450) + H2O + omega hydroxy tetradecanoate (n-C14:0) in the chloroplast. fatty acid omega-hydroxylase (14:0), encoded by CRv4_Au5.s3.g10234.t1 [CRv4_Au5_DOT_s3_DOT_g10234_DOT_t1] and CRv4_Au5.s3.g11329.t1 [CRv4_Au5_DOT_s3_DOT_g11329_DOT_t1].
- Reduced flavoprotein (cytochrome P-450) + Hexadecanoate (n-C16:0) + O2 => Oxidized flavoprotein (cytochrome P-450) + H2O + omega hydroxy hexadecanoate (n-C16:0) in the chloroplast. fatty acid omega-hydroxylase (16:0), encoded by CRv4_Au5.s3.g10234.t1 [CRv4_Au5_DOT_s3_DOT_g10234_DOT_t1] and CRv4_Au5.s3.g11329.t1 [CRv4_Au5_DOT_s3_DOT_g11329_DOT_t1].
- Reduced flavoprotein (cytochrome P-450) + O2 + octadecenoate (18:1(9Z)) => Oxidized flavoprotein (cytochrome P-450) + H2O + omega hydroxy octadecenoate (18:1(9Z)) in the chloroplast. fatty acid omega-hydroxylase (18:1(9Z)), encoded by CRv4_Au5.s3.g10234.t1 [CRv4_Au5_DOT_s3_DOT_g10234_DOT_t1] and CRv4_Au5.s3.g11329.t1 [CRv4_Au5_DOT_s3_DOT_g11329_DOT_t1].
- Reduced flavoprotein (cytochrome P-450) + linoleic acid (all cis C18:2) n-6 + O2 => Oxidized flavoprotein (cytochrome P-450) + H2O + omega hydroxy linoleate (18:2(9Z,12Z)) in the chloroplast. fatty acid omega-hydroxylase (18:2(9Z,12Z)), encoded by CRv4_Au5.s3.g10234.t1 [CRv4_Au5_DOT_s3_DOT_g10234_DOT_t1] and CRv4_Au5.s3.g11329.t1 [CRv4_Au5_DOT_s3_DOT_g11329_DOT_t1].